One subsystem of AGORA2 Cutibacterium acnes HL072PA1, a genome-scale metabolic model of Cutibacterium acnes HL072PA1, version 2.01: 72 reactions and 46 genes.

1. 2,3-Cyclic UMP 3-nucleotidohydrolase, EC 3.1.4.16
   2,3-cyclic UMP(1-) + H2O → 3-UMP(2-) + H+  (cytosol)
   Genes: HMPREF9572_RS0111410

2. 2,3-Cyclic CMP 3-nucleotidohydrolase, EC 3.1.4.16
   2,3-Cyclic CMP + H2O → 3-cmp + H+  (cytosol)
   Genes: HMPREF9572_RS0111410

3. 2,3-Cyclic AMP 3-nucleotidohydrolase, EC 3.1.4.16
   2,3-Cyclic AMP + H2O → 3-AMP(2-) + H+  (cytosol)
   Genes: HMPREF9572_RS0111410

4. 2,3-Cyclic GMP 3-nucleotidohydrolase, EC 3.1.4.16
   2,3-Cyclic GMP + H2O → 3-GMP + H+  (cytosol)
   Genes: HMPREF9572_RS0111410

5. Adenylate Kinase, EC 2.7.4.3
   AMP + ATP ⇌ 2 ADP  (cytosol)
   Genes: 765074.3.91_17.peg

6. Adentylate Kinase (GTP), EC 2.7.4.10, 2.7.4.4
   AMP + GTP ⇌ ADP + GDP  (cytosol)
   Genes: 765074.3.91_17.peg

7. Adenylate Cyclase, EC 4.6.1.1
   ATP → 3,5-cyclic AMP(1-) + Diphosphate  (cytosol)
   Genes: HMPREF9572_RS01715 or HMPREF9572_RS01715

8. ADPribose Diphosphatase, EC 3.6.1.13
   ADPribose + H2O → AMP + 2 H+ + alpha-D-Ribose 5-phosphate  (cytosol)
   Genes: WP_002516495.1 or HMPREF9572_RS03080

9. Adenylosuccinate Synthase, EC 6.3.4.4
   L-aspartate + GTP + IMP → N6-(1,2-Dicarboxyethyl)-AMP + GDP + 2 H+ + phosphate  (cytosol)
   Genes: 765074.3.403.peg

10. 3, 5-Bisphosphate Nucleotidase, EC 3.1.3.7, 3.1.3.97
   H2O + adenosine 3,5-bismonophosphate(4-) → AMP + phosphate  (cytosol)

11. ATPcytidine 5-Phosphotransferase, EC 2.7.1.213, 2.7.1.48
   ATP + Cytidine → ADP + CMP + H+  (cytosol)
   Genes: WP_002515978.1

12. cytidine kinase (GTP), EC 2.7.1.213, 2.7.1.48
   Cytidine + GTP → CMP + GDP + H+  (cytosol)
   Genes: WP_002515978.1

13. Cytidylate Kinase (CMP), EC 2.7.4.14, 2.7.4.25
   ATP + CMP ⇌ ADP + CDP  (cytosol)
   Genes: WP_002516760.1 or HMPREF9572_RS03935

14. adenylate kinase (CTP)
   AMP + CTP ⇌ ADP + CDP  (cytosol)
   Genes: 765074.3.91_17.peg

15. Nucleoside-Diphosphate Kinase (ATP:CDP), EC 2.7.4.6
   ATP + CDP ⇌ ADP + CTP  (cytosol)
   Genes: HMPREF9572_RS05770 or WP_002515614.1

16. ribonucleoside-triphosphate reductase (CTP), EC 1.17.4.2
   CTP + Reduced thioredoxin → dCTP + H2O + Oxidized thioredoxin  (cytosol)
   Genes: HMPREF9572_RS10165

17. adenylate kinase (dCTP)
   AMP + dCTP ⇌ ADP + dCDP  (cytosol)
   Genes: 765074.3.91_17.peg

18. Cytidylate Kinase (dCMP), EC 2.7.4.13, 2.7.4.14, 2.7.4.25
   ATP + dCMP ⇌ ADP + dCDP  (cytosol)
   Genes: WP_002516760.1 or HMPREF9572_RS03935

19. Nucleoside-Diphosphate Kinase (ATP:dCDP), EC 2.7.4.6
   ATP + dCDP ⇌ ADP + dCTP  (cytosol)
   Genes: HMPREF9572_RS05770 or WP_002515614.1

20. Ribonucleoside-Diphosphate Reductase (CDP), EC 1.17.4.1
   CDP + Reduced thioredoxin → dCDP + H2O + Oxidized thioredoxin  (cytosol)
   Genes: HMPREF9572_RS10085 or HMPREF9572_RS10080

21. Deoxyguanylate Kinase (dGMP:ATP), EC 2.7.4.12, 2.7.4.13, 2.7.4.8
   ATP + dGMP ⇌ ADP + dGDP  (cytosol)
   Genes: (WP_002516820.1 or HMPREF9572_RS04025) or (WP_002516820.1 or HMPREF9572_RS04025)

22. adenylate kinase (dGTP)
   AMP + dGTP ⇌ ADP + dGDP  (cytosol)
   Genes: 765074.3.91_17.peg

23. Nucleoside-Diphosphate Kinase (ATP:dGDP), EC 2.7.4.6
   ATP + dGDP ⇌ ADP + dGTP  (cytosol)
   Genes: HMPREF9572_RS05770 or WP_002515614.1

24. Nucleoside triphosphate tripolyhydrolase, EC 3.1.5.1
   dGTP + H2O → Deoxyguanosine + triphosphate(5-)  (cytosol)
   Genes: WP_002529941.1

25. adenylate kinase (Inorganic triphosphate), EC 2.7.4.3
   AMP + triphosphate(5-) ⇌ ADP + Diphosphate  (cytosol)
   Genes: WP_002515951.1 or HMPREF9572_RS10970

26. Deoxyuridine Kinase (ATP:Deoxyuridine), EC 2.7.1.145, 2.7.1.21
   ATP + Deoxyuridine → ADP + dUMP + H+  (cytosol)
   Genes: WP_002518996.1 or HMPREF9572_RS04735

27. Thymidylate Synthase, EC 2.1.1.45
   dUMP + 5,10-Methylenetetrahydrofolate → 7,8-Dihydrofolate + dTMP  (cytosol)
   Genes: 765074.3.653_20.peg

28. DTMP Kinase, EC 2.7.4.12, 2.7.4.13, 2.7.4.9
   ATP + dTMP → ADP + dTDP  (cytosol)
   Genes: HMPREF9572_RS01450 or WP_002517149.1

29. adenylate kinase (dTTP)
   AMP + dTTP ⇌ ADP + dTDP  (cytosol)
   Genes: 765074.3.91_17.peg

30. Nucleoside-Diphosphate Kinase (ATP:dTDP), EC 2.7.4.6
   ATP + dTDP ⇌ ADP + dTTP  (cytosol)
   Genes: HMPREF9572_RS05770 or WP_002515614.1

31. ATP:dUMP Phosphotransferase, EC 3.2.1.18
   ATP + dUMP ⇌ ADP + dUDP  (cytosol)
   Genes: (HMPREF9572_RS04025 or WP_002516820.1) or WP_002517149.1

32. adenylate kinase (dUTP)
   AMP + dUTP ⇌ ADP + dUDP  (cytosol)
   Genes: 765074.3.91_17.peg

33. Nucleoside-Diphosphate Kinase (ATP:dUDP), EC 2.7.4.6
   ATP + dUDP ⇌ ADP + dUTP  (cytosol)
   Genes: HMPREF9572_RS05770 or WP_002515614.1

34. Deoxyuridine Phosphorylase, EC 2.4.2.1, 2.4.2.2, 2.4.2.3, 2.4.2.4
   Deoxyuridine + phosphate ⇌ 2-Deoxy-D-ribose 1-phosphate + uracil  (cytosol)
   Genes: HMPREF9572_RS10450 or WP_002519602.1

35. IMP Dehydrogenase, EC 1.1.1.205
   H2O + IMP + NAD+ → H+ + NADH + Xanthosine 5-phosphate  (cytosol)
   Genes: 765074.3.162_19.peg

36. GMP Synthase, EC 6.3.5.2
   ATP + L-glutamine + H2O + Xanthosine 5-phosphate → AMP + L-glutamate + GMP + 2 H+ + Diphosphate  (cytosol)
   Genes: 765074.3.1071_17.peg or 765074.3.157_17.peg or 765074.3.158_18.peg

37. Guanylate Kinase (GMP:ATP), EC 2.7.4.8
   ATP + GMP ⇌ ADP + GDP  (cytosol)
   Genes: (WP_002516820.1 or HMPREF9572_RS04025) or (WP_002516820.1 or HMPREF9572_RS04025)

38. guanylate kinase (GMPdATP), EC 2.7.4.8
   dATP + GMP ⇌ dADP + GDP  (cytosol)
   Genes: WP_002516820.1 or HMPREF9572_RS04025

39. adenylate kinase (dATP)
   AMP + dATP ⇌ ADP + dADP  (cytosol)
   Genes: 765074.3.91_17.peg

40. Nucleoside-Diphosphate Kinase (ATP:dADP), EC 2.7.4.6
   ATP + dADP ⇌ ADP + dATP  (cytosol)
   Genes: HMPREF9572_RS05770 or WP_002515614.1

41. ATP:AMP Phosphotransferase Ec:2.7.4.11
   ATP + dAMP(2-) ⇌ ADP + dADP  (cytosol)
   Genes: HMPREF9572_RS10970 or WP_002515951.1

42. 5-Nucleotidase (GMP), EC 3.1.3.5
   GMP + H2O → Guanosine + phosphate  (cytosol)
   Genes: HMPREF9572_RS09970 or HMPREF9572_RS09965

43. Guanosine ribohydrolase, EC 3.2.2.1
   Guanosine + H2O → Guanine + D-ribose  (cytosol)
   Genes: WP_002519490.1 or HMPREF9572_RS09870

44. Guanosine Aminohydrolase, EC 3.5.4.15
   Guanosine + H2O + H+ ⇌ Ammonium + xanthosine  (cytosol)
   Genes: HMPREF9572_RS04340 or WP_002520514.1

45. Purine-Nucleoside Phosphorylase (Xanthosine), EC 2.4.2.-, 2.4.2.1
   phosphate + xanthosine ⇌ alpha-D-Ribose 1-phosphate + Xanthine  (cytosol)
   Genes: HMPREF9572_RS10450 or WP_002519602.1

46. Purine-Nucleoside Phosphorylase (Adenosine), EC 2.4.2.1
   Adenosine + phosphate ⇌ Adenine + alpha-D-Ribose 1-phosphate  (cytosol)
   Genes: HMPREF9572_RS10450 or WP_002519602.1

47. Xanthosine hydrolase, EC 3.2.2.8
   H2O + xanthosine → D-ribose + Xanthine  (cytosol)
   Genes: WP_002519490.1 or HMPREF9572_RS09870

48. 5-Nucleotidase (XMP), EC 3.1.3.5
   H2O + Xanthosine 5-phosphate → phosphate + xanthosine  (cytosol)
   Genes: HMPREF9572_RS09970 or HMPREF9572_RS09965

49. Inosine hydrolase, EC 3.2.2.8
   H2O + Inosine → Hypoxanthine + D-ribose  (cytosol)
   Genes: WP_002519490.1 or HMPREF9572_RS09870

50. Nucleoside-Diphosphate Kinase (ATP:GDP), EC 2.7.4.6
   ATP + GDP ⇌ ADP + GTP  (cytosol)
   Genes: HMPREF9572_RS05770 or WP_002515614.1

51. Nucleoside-Diphosphate Kinase (ATP:DIDP), EC 2.7.4.6
   ATP + dIDP ⇌ ADP + dITP(4-)  (cytosol)
   Genes: WP_002515614.1

52. Nucleoside-Diphosphate Kinase (ATP:UDP), EC 2.7.4.6
   ATP + UDP ⇌ ADP + UTP  (cytosol)
   Genes: 765074.3.1214_16.peg

53. CTP Synthase (NH3), EC 6.3.4.2
   ATP + Ammonium + UTP → ADP + CTP + 2 H+ + phosphate  (cytosol)
   Genes: HMPREF9572_RS03075 or (WP_002516335.1 or HMPREF9572_RS09345)

54. UTPcytidine 5-phosphotransferase, EC 2.7.1.48
   Cytidine + UTP → CMP + H+ + UDP  (cytosol)
   Genes: WP_002515978.1

55. ribonucleoside-triphosphate reductase (UTP), EC 1.17.4.2
   Reduced thioredoxin + UTP → dUTP + H2O + Oxidized thioredoxin  (cytosol)
   Genes: HMPREF9572_RS10165

56. Uridine triphosphate:AMP phosphotransferase, EC 2.7.4.10
   AMP + UTP ⇌ ADP + UDP  (cytosol)
   Genes: 765074.3.91_17.peg

57. ATP:nucleoside-phosphate phosphotransferase
   ATP + Nucleoside phosphate ⇌ ADP + Nucleoside diphosphate  (cytosol)
   Genes: HMPREF9572_RS04025 or WP_002516820.1

58. 5-Nucleotidase (dAMP), EC 3.1.3.5, 3.1.3.89
   dAMP(2-) + H2O → 2-deoxyadenosine + phosphate  (cytosol)
   Genes: HMPREF9572_RS09965 or HMPREF9572_RS09970

59. Deoxyadenosine Deaminase, EC 3.5.4.4
   2-deoxyadenosine + H2O + H+ → Deoxyinosine + Ammonium  (cytosol)
   Genes: WP_002519568.1 or HMPREF9572_RS06265

60. 5-Nucleotidase (AMP), EC 3.1.3.5
   AMP + H2O → Adenosine + phosphate  (cytosol)
   Genes: HMPREF9572_RS09965 or HMPREF9572_RS09970

61. Adenosine Kinase, EC 2.7.1.20, 2.7.1.74
   Adenosine + ATP → ADP + AMP + H+  (cytosol)
   Genes: HMPREF9572_RS05925 or WP_002519108.1

62. 5-Nucleotidase (dGMP), EC 3.1.3.5, 3.1.3.89
   dGMP + H2O → Deoxyguanosine + phosphate  (cytosol)
   Genes: HMPREF9572_RS09970 or HMPREF9572_RS09965

63. Ribonucleoside-Diphosphate Reductase (ADP), EC 1.17.4.1
   ADP + Reduced thioredoxin → dADP + H2O + Oxidized thioredoxin  (cytosol)
   Genes: HMPREF9572_RS10085 or HMPREF9572_RS10080

64. Ribonucleoside-Diphosphate Reductase (GDP), EC 1.17.4.1
   GDP + Reduced thioredoxin → dGDP + H2O + Oxidized thioredoxin  (cytosol)
   Genes: HMPREF9572_RS10085 or HMPREF9572_RS10080

65. Ribonucleoside-Diphosphate Reductase (UDP), EC 1.17.4.1
   Reduced thioredoxin + UDP → dUDP + H2O + Oxidized thioredoxin  (cytosol)
   Genes: HMPREF9572_RS10085 or HMPREF9572_RS10080

66. ribonucleoside-triphosphate reductase (ATP), EC 1.17.4.2
   ATP + Reduced thioredoxin → dATP + H2O + Oxidized thioredoxin  (cytosol)
   Genes: HMPREF9572_RS10165

67. ribonucleoside-triphosphate reductase (GTP), EC 1.17.4.2
   GTP + Reduced thioredoxin → dGTP + H2O + Oxidized thioredoxin  (cytosol)
   Genes: HMPREF9572_RS10165

68. Sulfate Adenylyltransferase, EC 2.7.7.4
   ATP + H+ + sulfate → 5-adenylyl sulfate(2-) + Diphosphate  (cytosol)
   Genes: 765074.3.2442_11.peg or 765074.3.2444_4.peg

69. Thymidine Kinase (ATP:Thymidine), EC 2.7.1.145, 2.7.1.21
   ATP + Thymidine → ADP + dTMP + H+  (cytosol)
   Genes: HMPREF9572_RS04735 or WP_002518996.1

70. UMP Kinase, EC 2.7.4.14, 2.7.4.22, 2.7.4.4
   ATP + UMP ⇌ ADP + UDP  (cytosol)
   Genes: (WP_002515951.1 or HMPREF9572_RS10970) or (WP_002516820.1 or HMPREF9572_RS04025)

71. ITPcytidine 5-phosphotransferase, EC 2.7.4.14
   Cytidine + ITP(3-) → CMP + H+ + IDP(3-)  (cytosol)
   Genes: HMPREF9572_RS03935 or WP_002516760.1

72. Nucleoside-Diphosphate Kinase (ATP:IDP), EC 2.7.4.6
   ATP + IDP(3-) ⇌ ADP + ITP(3-)  (cytosol)
   Genes: HMPREF9572_RS05770 or WP_002515614.1

Subsystem: Nucleotide interconversion